One subsystem of GCF_964239495.1 (pascalaldo/bigg_models_data), a genome-scale metabolic model of an organism or community that the file does not name: 4 reactions and 3 genes.
The model file names no subsystems; reactions are grouped by the subsystem or pathway that their identifiers have in BiGG, VMH, KEGG or MetaCyc, so a group may be only a fragment of its pathway.

1. Dihydrodipicolinate reductase (NADH) reversible, EC 1.3.1.26
   2,3-Dihydrodipicolinate + H+ + NADH => NAD+ + 2,3,4,5-Tetrahydrodipicolinate  (cytosol)
   Genes: CLOINNGCF_964239495_03370
   MetaNetX MNXR134417

2. L-2,3,4,5-tetrahydrodipicolinate N2-acetyltransferase, EC 2.3.1.-, 2.3.1.89
   Acetyl-CoA + H2O + 2,3,4,5-Tetrahydrodipicolinate <=> CoA + N-Acetyl-L-2-amino-6-oxopimelate  (cytosol)
   Genes: CLOINNGCF_964239495_03365
   Rhea 13085, 13086; KEGG R04364; MetaNetX MNXR95864

3. E N-acetyl-L,L-diaminopimelate aminotransferase, EC 2.6.1.-
   L-Glutamate + N-Acetyl-L-2-amino-6-oxopimelate <=> 2-Oxoglutarate + N6-Acetyl-LL-2,6-diaminoheptanedioate  (cytosol)
   Rhea 25315, 25316; KEGG R04467; MetaNetX MNXR95434

4. N-acetyl-L,L-diaminopimelate deacetylase, EC 3.5.1.47
   H2O + N6-Acetyl-LL-2,6-diaminoheptanedioate <=> LL-2,6-Diaminoheptanedioate + Acetate  (cytosol)
   Genes: CLOINNGCF_964239495_03395
   Rhea 20405, 20406; KEGG R02733; MetaNetX MNXR97140

Genes: CLOINNGCF_964239495_03395, CLOINNGCF_964239495_03370, CLOINNGCF_964239495_03365

Subsystem: Lysine biosynthesis